Transport, Mitochondrial in an organism or community that the file does not name
Subsystem of BC01_08 (blhansen/GEM_method_review), a genome-scale metabolic model of an organism or community that the file does not name. It holds 50 reactions and 15 genes.
The model file names no subsystems; reactions are grouped by the subsystem or pathway that their identifiers have in BiGG, VMH, KEGG or MetaCyc, so a group may be only a fragment of its pathway.

1. Biosynthesis of steroids Enzyme catalyzed (r1146)
   4alpha-methylzymosterol + S-adenosyl-L-homocysteine + H+ <-> S-adenosyl-L-methionine + zymosterol  (endoplasmic reticulum)

2. 3-Methyl-2-oxopentanoate mitochondrial transport via proton symport (3MOPt2im)
   3-methyl-2-oxovalerate [cytoplasm] + H+ [cytoplasm] -> 3-methyl-2-oxovalerate [mitochondrion] + H+ [mitochondrion]

3. ADP/ATP transporter, mitochondrial (ATPtm), EC 2.7.4.6
   ADP(3-) [cytoplasm] + ATP(4-) [mitochondrion] -> ADP(3-) [mitochondrion] + ATP(4-) [cytoplasm]
   Genes: HGNC:10990 or HGNC:10991 or HGNC:10992

4. Beta-alanine reversible mitochondrial transport (diffusion) (BALAtmr)
   beta-alanine [cytoplasm] <-> beta-alanine [mitochondrion]

5. Butyrate mitochondrial transport via proton symport, reversible (BUTt2m)
   butyrate [cytoplasm] + H+ [cytoplasm] <-> butyrate [mitochondrion] + H+ [mitochondrion]
   Genes: HGNC:10922

6. cholesterol intracellular transport (CHSTEROLt2)
   cholesterol [endoplasmic reticulum] <-> cholesterol [mitochondrion]

7. CO2 transport (diffusion), mitochondrial (CO2tm)
   CO2 [cytoplasm] <-> CO2 [mitochondrion]

8. deoyguanosine transport in mitochondria (DGSNtm)
   2'-deoxyguanosine [cytoplasm] <-> 2'-deoxyguanosine [mitochondrion]

9. glycerol transport (GLYCtm)
   glycerol [cytoplasm] <-> glycerol [mitochondrion]

10. hydrogen peroxide mitochondrial transport (H2O2tm)
   hydrogen peroxide [cytoplasm] -> hydrogen peroxide [mitochondrion]

11. H2O transport, mitochondrial (H2Otm)
   H2O [cytoplasm] <-> H2O [mitochondrion]
   Genes: HGNC:642

12. Hydroxymethylglutaryl-CoA reversible mitochondrial transport (HMGCOAtm)
   (3S)-3-hydroxy-3-methylglutaryl-CoA [cytoplasm] <-> (3S)-3-hydroxy-3-methylglutaryl-CoA [mitochondrion]

13. L-lactate transport via diffusion (cytosol to mitochondria) (L_LACtcm)
   (S)-lactate [cytoplasm] -> (S)-lactate [mitochondrion]
   Genes: HGNC:643

14. malate transport, mitochondrial (MALtm)
   (S)-malate(2-) [cytoplasm] + phosphate [mitochondrion] <-> (S)-malate(2-) [mitochondrion] + phosphate [cytoplasm]
   Genes: HGNC:10980

15. O2 transport (diffusion) (O2tm)
   dioxygen [cytoplasm] <-> dioxygen [mitochondrion]

16. phosphate transporter, mitochondrial (PIt2m)
   H+ [cytoplasm] + phosphate [cytoplasm] -> H+ [mitochondrion] + phosphate [mitochondrion]
   Genes: HGNC:10989

17. L-proline transport, mitochondrial (PROtm)
   L-proline [cytoplasm] <-> L-proline [mitochondrion]

18. Facilitated diffusion (r0911)
   L-glutamate(1-) [mitochondrion] + L-proline [cytoplasm] <-> L-glutamate(1-) [cytoplasm] + L-proline [mitochondrion]

19. L-glutamate reversible transport via proton symport, mitochondrial (GLUt2m)
   L-glutamate(1-) [cytoplasm] + H+ [cytoplasm] -> L-glutamate(1-) [mitochondrion] + H+ [mitochondrion]
   Genes: HGNC:10982 or HGNC:10983 or HGNC:10988 or HGNC:19954

20. 5,6,7,8-Tetrahydrofolate transport, diffusion, mitochondrial (THFtm)
   (6S)-5,6,7,8-tetrahydrofolate(2-) [cytoplasm] <-> (6S)-5,6,7,8-tetrahydrofolate(2-) [mitochondrion]

21. 27 hydroxy cholesterol transport (XOL27OHtm)
   26-hydroxycholesterol [endoplasmic reticulum] <-> 26-hydroxycholesterol [mitochondrion]

22. Mitochondrial Carrier (MC) TCDB:2.A.29.21.1 (r0801)
   GDP(3-) [mitochondrion] + GTP(4-) [cytoplasm] <-> GDP(3-) [cytoplasm] + GTP(4-) [mitochondrion]
   Genes: HGNC:10992

23. Mitochondrial Carrier (MC) TCDB:2.A.29.2.2 (r0819)
   2-oxoglutarate(2-) [cytoplasm] + succinate(2-) [mitochondrion] <-> 2-oxoglutarate(2-) [mitochondrion] + succinate(2-) [cytoplasm]

24. Postulated transport reaction (r0921)
   thymine [cytoplasm] -> thymine [mitochondrion]

25. Postulated transport reaction (r0926)
   3-phosphonato-D-glycerate(3-) [mitochondrion] -> 3-phosphonato-D-glycerate(3-) [cytoplasm]

26. Free diffusion (r0927)
   Acetone [mitochondrion] <-> Acetone [extracellular space]

27. Free diffusion (r0941)
   hydrogencarbonate [cytoplasm] <-> hydrogencarbonate [mitochondrion]

28. Facilitated diffusion (r0950)
   dGMP(2-) [mitochondrion] -> dGMP(2-) [cytoplasm]

29. Facilitated diffusion (r0962)
   folic acid [cytoplasm] -> folic acid [mitochondrion]

30. Facilitated diffusion (r0975)
   5,6-dihydrothymine [mitochondrion] -> 5,6-dihydrothymine [cytoplasm]

31. Facilitated diffusion (r1005)
   O-malonylcarnitine [mitochondrion] + (R)-carnitine [cytoplasm] <-> O-malonylcarnitine [cytoplasm] + (R)-carnitine [mitochondrion]

32. Postulated transport reaction (r1020)
   5beta-cholestane-3alpha,7alpha,26-triol [mitochondrion] <-> 5beta-cholestane-3alpha,7alpha,26-triol [cytoplasm]

33. Transport reaction (r1456)
   H+ [cytoplasm] + L-phenylalanine [mitochondrion] -> H+ [mitochondrion] + L-phenylalanine [cytoplasm]

34. Active transport (r1464)
   acetoacetate [cytoplasm] + pyruvate [mitochondrion] <-> acetoacetate [mitochondrion] + pyruvate [cytoplasm]

35. Mitochondrial Carrier (MC) TCDB:2.A.29.2.7 (r2419)
   2-oxoglutarate(2-) [cytoplasm] + phosphate [mitochondrion] -> 2-oxoglutarate(2-) [mitochondrion] + phosphate [cytoplasm]
   Genes: HGNC:10980

36. Major Facilitator(MFS) TCDB:2.A.1.4.7 (r2472)
   sn-glycerol 3-phosphate(2-) [cytoplasm] + phosphate [mitochondrion] -> sn-glycerol 3-phosphate(2-) [mitochondrion] + phosphate [cytoplasm]
   Genes: HGNC:11024

37. transport of 3aib_D into mitochondria (3AIB_Dtm)
   (R)-3-aminoisobutyric acid [cytoplasm] <-> (R)-3-aminoisobutyric acid [mitochondrion]

38. diphopshate transporter, mitochondrial (PPItm)
   diphosphate(3-) [cytoplasm] <-> diphosphate(3-) [mitochondrion]

39. transport of ubiquinol into cytosol (q10h2tc)
   ubiquinol-10 [mitochondrion] <-> ubiquinol-10 [cytoplasm]

40. transport of ubiquinone into mitochondria (q10tm)
   coenzyme Q10 [cytoplasm] <-> coenzyme Q10 [mitochondrion]

41. arginine mitochondrial transport via ornithine carrier (ARGtm)
   L-argininium(1+) [cytoplasm] + H+ [mitochondrion] <-> L-argininium(1+) [mitochondrion] + H+ [cytoplasm]
   Genes: HGNC:10985 or HGNC:22921

42. Mitochondrial Carrier (MC) TCDB:2.A.29.19.1 (r2402)
   L-argininium(1+) [mitochondrion] + L-citrulline [cytoplasm] + H+ [cytoplasm] -> L-argininium(1+) [cytoplasm] + L-citrulline [mitochondrion] + H+ [mitochondrion]
   Genes: HGNC:22921

43. Mitochondrial Carrier (MC) TCDB:2.A.29.19.1 (r2395)
   L-argininium(1+) [cytoplasm] + H+ [cytoplasm] + L-lysinium(1+) [mitochondrion] -> L-argininium(1+) [mitochondrion] + H+ [mitochondrion] + L-lysinium(1+) [cytoplasm]
   Genes: HGNC:22921

44. Lysine mitochondrial transport via ornithine carrier (LYStm)
   H+ [mitochondrion] + L-lysinium(1+) [cytoplasm] <-> H+ [cytoplasm] + L-lysinium(1+) [mitochondrion]
   Genes: HGNC:10985 or HGNC:22921

45. Mitochondrial Carrier (MC) TCDB:2.A.29.19.1 (r2396)
   H+ [cytoplasm] + L-lysinium(1+) [mitochondrion] + ornithine [cytoplasm] -> H+ [mitochondrion] + L-lysinium(1+) [cytoplasm] + ornithine [mitochondrion]
   Genes: HGNC:22921

46. Mitochondrial Carrier (MC) TCDB:2.A.29.19.1 (r2406)
   H+ [cytoplasm] + L-histidine [mitochondrion] + L-lysinium(1+) [cytoplasm] -> H+ [mitochondrion] + L-histidine [cytoplasm] + L-lysinium(1+) [mitochondrion]
   Genes: HGNC:22921

47. Mitochondrial Carrier (MC) TCDB:2.A.29.19.1 (r2410)
   L-citrulline [mitochondrion] + H+ [cytoplasm] + L-lysinium(1+) [cytoplasm] -> L-citrulline [cytoplasm] + H+ [mitochondrion] + L-lysinium(1+) [mitochondrion]
   Genes: HGNC:22921

48. ornithine mitochondrial transport exchange with citruline (ORNt4m)
   L-citrulline [cytoplasm] + H+ [cytoplasm] + ornithine [mitochondrion] -> L-citrulline [mitochondrion] + H+ [mitochondrion] + ornithine [cytoplasm]
   Genes: HGNC:10985 or HGNC:22921

49. Mitochondrial Carrier (MC) TCDB:2.A.29.19.1 (r2408)
   H+ [cytoplasm] + L-histidine [mitochondrion] + ornithine [cytoplasm] -> H+ [mitochondrion] + L-histidine [cytoplasm] + ornithine [mitochondrion]
   Genes: HGNC:22921

50. Mitochondrial Carrier (MC) TCDB:2.A.29.19.1 (r2404)
   L-argininium(1+) [cytoplasm] + H+ [cytoplasm] + ornithine [mitochondrion] -> L-argininium(1+) [mitochondrion] + H+ [mitochondrion] + ornithine [cytoplasm]
   Genes: HGNC:22921